One subsystem of AGORA2 Bacillus cereus HuA3 9, a genome-scale metabolic model of Bacillus cereus HuA3 9, version 2.01: 11 reactions and 20 genes.

reaction | equation | compartment | EC | gene rule | PMID
N-acetylglutamate synthase | Acetyl-CoA + L-glutamate → N-acetyl-L-glutamate(2-) + Coenzyme A + proton | cytosol | 2.3.1.1 | 1053205.3.3308_19_1.peg or 1053205.3.3308_19_1.peg | -
Acetylornithine deacetylase, reversible | N(2)-acetyl-L-ornithine + Water ⇌ Acetate + Ornithine | cytosol | 3.5.1.14, 3.5.1.16 | 1053205.3.1651_14.peg or 1053205.3.3310_8.peg or 1053205.3.5068_14.peg | -
Glycine Amidinotransferase, Cytosolic | L-arginine + Glycine ⇌ guanidinoacetic acid + Ornithine | cytosol | 2.1.4.1 | IGA_RS30695 | -
ornithine carbamoyltransferase | Carbamoyl phosphate + Ornithine ⇌ L-citrulline + proton + hydrogenphosphate | cytosol | 2.1.3.3 | 1053205.3.3311_21.peg or 1053205.3.5125_21.peg | -
L Citrulline N5 carbamoyldihydrolase | L-citrulline + Water + 2 proton → Carbon dioxide + Ammonium + Ornithine | cytosol | - | WP_033707619.1 or IGA_RS29295 or WP_016097053.1 or WP_002066769.1 or IGA_RS11640 or IGA_RS21960 | -
Ornithine Decarboxylase | proton + Ornithine → Carbon dioxide + Putrescine | cytosol | 4.1.1.17 | WP_002126306.1 or IGA_RS04285 | -
Spermidine Synthase | S-Adenosylmethioninamine + Putrescine → 5-Methylthioadenosine + proton + Spermidine | cytosol | 2.5.1.16 | IGA_RS24145 | -
N-acetyl-g-glutamyl-phosphate reductase | 2-acetamido-5-oxopentanoate + Nicotinamide adenine dinucleotide phosphate + hydrogenphosphate ⇌ N-acetyl-L-gamma-glutamyl phosphate(3-) + proton + Nicotinamide adenine dinucleotide phosphate - reduced | cytosol | 1.2.1.38 | 1053205.3.3309_5.peg | -
Arginase | L-arginine + Water → Ornithine + Urea | cytosol | 3.5.3.1 | IGA_RS09350 or WP_002009861.1 | -
L-Glutamate 5-Semialdehyde Dehydratase (Spontaneous) | L-Glutamate 5-semialdehyde → 1-Pyrroline-5-carboxylate + Water + proton | cytosol | - | - | -
L-Glutamine:Pyruvate Aminotransferase | L-glutamine + Pyruvate → 2-oxoglutaramate + L-alanine | cytosol | 2.6.1.15 | WP_016095302.1 | -

Genes: 1053205.3.3308_19_1.peg, 1053205.3.1651_14.peg, 1053205.3.3310_8.peg, 1053205.3.5068_14.peg, 1053205.3.3309_5.peg, IGA_RS09350, WP_002009861.1, WP_033707619.1, IGA_RS29295, WP_016097053.1, WP_002066769.1, IGA_RS11640, IGA_RS21960, IGA_RS30695, 1053205.3.3311_21.peg, 1053205.3.5125_21.peg, WP_002126306.1, IGA_RS04285, IGA_RS24145, WP_016095302.1

Subsystem: Urea cycle